Chloroalkane and chloroalkene degradation in Lacticaseibacillus rhamnosus LRHMDP2
Subsystem of Lactobacillus rhamnosus LRHMDP2 (Tjmoutinho/Lactobacillus), a genome-scale metabolic model of Lacticaseibacillus rhamnosus LRHMDP2. It holds 3 reactions and 3 genes.
The model file names no subsystems; reactions are grouped by the subsystem or pathway that their identifiers have in BiGG, VMH, KEGG or MetaCyc, so a group may be only a fragment of its pathway.

1. trans-3-Chloro-2-propene-1-ol:NAD+ oxidoreductase (rxn14054_c), EC 1.1.1.1
   NAD + trans-3-Chloro-2-propene-1-ol <-> NADH + H+ + 3-Chloroallyl aldehyde  (cytosol)
   Genes: 1203258_._5_._peg_._1305 or 1203258_._5_._peg_._422

2. cis-3-Chloro-2-propene-1-ol:NAD+ oxidoreductase (rxn14089_c), EC 1.1.1.1
   NAD + cis-3-Chloro-2-propene-1-ol <-> NADH + H+ + cis-3-Chloroallyl aldehyde  (cytosol)
   Genes: 1203258_._5_._peg_._1305 or 1203258_._5_._peg_._422

3. dichloromethane chloride-lyase (adding H2O; chloride-hydrolysing; formaldehyde-forming) (rxn00428_c), EC 4.5.1.3
   H2O + Dichloromethane <-> Formaldehyde + 2 H+ + 2 Cl-  (cytosol)
   Genes: 1203258_._5_._peg_._2501